SRR9205875.asm1 (Gibbons-Lab/2021_microbiome_course_data): Histidine metabolism
Organism: an organism or community that the file does not name
19 reactions and 17 genes.
The model file names no subsystems; reactions are grouped by the subsystem or pathway that their identifiers have in BiGG, VMH, KEGG or MetaCyc, so a group may be only a fragment of its pathway.

- Allantoate + H2O ⇌ (-)-Ureidoglycolate + Urea in the cytosol. Allantoate amidinohydrolase  reversible (EC 3.5.3.4), no gene assigned. Rhea 11016, 11017; KEGG R02422; MetaNetX MNXR95767.
- N-Formyl-L-glutamate + H2O → Formate + L-Glutamate + H+ in the cytosol. N Formyl L glutamate amidohydrolase, no gene assigned.
- L-Glutamate + 3-(Imidazol-4-yl)-2-oxopropyl phosphate → 2-Oxoglutarate + L-Histidinol phosphate in the cytosol. Histidinol-phosphate transaminase (EC 2.6.1.9), encoded by k141_1455_44 or k141_404_107 or k141_690_21 or (k141_404_107 and k141_690_21). Rhea 23744, 23745; KEGG R03243; MetaNetX MNXR95852.
- H2O + L-Histidinol phosphate → L-Histidinol + Phosphate in the cytosol. Histidinol-phosphatase (EC 3.1.3.15), encoded by k141_1455_45. Rhea 14465, 14466; KEGG R03013; MetaNetX MNXR100642.
- H2O + L-Histidinol + 2 NAD+ → 3 H+ + L-Histidine + 2 NADH in the cytosol. Histidinol dehydrogenase, cytosol (EC 1.1.1.23), encoded by k141_1455_43. Rhea 20641, 20642; KEGG R01158; MetaNetX MNXR100587.
- L-Histidine → Ammonium + Urocanate in the cytosol. Histidase r (EC 4.3.1.3), encoded by k141_67_73. Rhea 21232, 21233; KEGG R01168; MetaNetX MNXR100639.
- H2O + Urocanate → 4-Imidazolone-5-propanoate in the cytosol. Urocanase (EC 4.2.1.49), encoded by k141_67_69. Rhea 13101, 13102; KEGG R02914; MetaNetX MNXR105150.
- 4-Imidazolone-5-propanoate + H2O → N-Formimidoyl-L-glutamate in the cytosol. Imidazolonepropionase (EC 3.5.2.7), encoded by k141_67_71. Rhea 23660, 23661; KEGG R02288; MetaNetX MNXR100896.
- N-Formimidoyl-L-glutamate + 5,6,7,8-Tetrahydrofolate → 5-Formiminotetrahydrofolate + L-Glutamate in the cytosol. Formimidoyltransferase cyclodeaminase (EC 2.1.2.5, 4.3.1.4), encoded by k141_67_70. Rhea 15097, 15098; KEGG R02287; MetaNetX MNXR100281.
- H2O + L-Histidinol + 2 NAD+ → 3 H+ + L-Histidine + 2 NADH in the cytosol. Histidinol dehydrogenase (EC 1.1.1.23), encoded by k141_1455_43. Rhea 20641, 20642; KEGG R01158; MetaNetX MNXR100587.
- L-Histidinol + NAD+ ⇌ H+ + L-histidinal + NADH in the cytosol. Histidinol dehydrogenase step (Histidinal forming), encoded by k141_1455_43.
- H2O + L-histidinal + NAD+ → 2 H+ + L-Histidine + NADH in the cytosol. Histidinol dehydrogenase (histidine forming), encoded by k141_1455_43.
- ATP + Alpha-D-Ribose 5-phosphate ⇌ AMP + H+ + 5-Phospho-alpha-D-ribose 1-diphosphate in the cytosol. Phosphoribosylpyrophosphate synthetase (EC 2.7.6.1), encoded by k141_176_1 or k141_683_61 or k141_879_9. MetaNetX MNXR103215.
- ATP + 5-Phospho-alpha-D-ribose 1-diphosphate → Diphosphate + 1-(5-Phosphoribosyl)-ATP in the cytosol. ATP phosphoribosyltransferase (EC 2.4.2.17), encoded by k141_1455_42. Rhea 18473, 18474; KEGG R01071; MetaNetX MNXR96132.
- H2O + 1-(5-Phosphoribosyl)-ATP → H+ + Diphosphate + 1-(5-Phosphoribosyl)-AMP in the cytosol. Phosphoribosyl-ATP pyrophosphatase (EC 3.6.1.31), encoded by k141_1455_43 or k141_258_93 or k141_690_18. Rhea 22828, 22829; KEGG R04035; MetaNetX MNXR103155.
- H2O + 1-(5-Phosphoribosyl)-AMP → 1-(5-Phosphoribosyl)-5-[(5-phosphoribosylamino)methylideneamino]imidazole-4-carboxamide in the cytosol. Phosphoribosyl-AMP cyclohydrolase (EC 3.5.4.19), encoded by k141_1455_43 or k141_690_18. Rhea 20049, 20050; KEGG R04037; MetaNetX MNXR103154.
- 1-(5-Phosphoribosyl)-5-[(5-phosphoribosylamino)methylideneamino]imidazole-4-carboxamide ⇌ 5-[(5-phospho-1-deoxyribulos-1-ylamino)methylideneamino]-1-(5-phosphoribosyl)imidazole-4-carboxamide in the cytosol. 1-(5-phosphoribosyl)-5-[(5-phosphoribosylamino)methylideneamino)imidazole-4-carboxamide isomerase (EC 5.3.1.16), encoded by k141_690_19 or k141_690_20. Rhea 15469, 15470; KEGG R04640; MetaNetX MNXR103169.
- L-Glutamine + 5-[(5-phospho-1-deoxyribulos-1-ylamino)methylideneamino]-1-(5-phosphoribosyl)imidazole-4-carboxamide → 5-Amino-1-(5-Phospho-D-ribosyl)imidazole-4-carboxamide + D-erythro-1-(Imidazol-4-yl)glycerol 3-phosphate + L-Glutamate + H+ in the cytosol. Imidazole-glycerol-3-phosphate synthase (EC 2.4.2.-, 4.1.3.-), encoded by k141_690_19 or k141_690_21 or (k141_690_19 and k141_690_21). Rhea 24793, 24794; KEGG R04558; MetaNetX MNXR100811.
- D-erythro-1-(Imidazol-4-yl)glycerol 3-phosphate → H2O + 3-(Imidazol-4-yl)-2-oxopropyl phosphate in the cytosol. Imidazoleglycerol-phosphate dehydratase (EC 4.2.1.19), encoded by k141_1455_45. Rhea 11040, 11041; KEGG R03457; MetaNetX MNXR100813.

Genes: k141_1455_42, k141_67_70, k141_1455_43, k141_67_73, k141_1455_45, k141_1455_44, k141_404_107, k141_690_21, k141_690_19, k141_67_71, k141_690_18, k141_258_93, k141_690_20, k141_176_1, k141_683_61, k141_879_9, k141_67_69